Starch and sucrose metabolism in an organism or community that the file does not name
Subsystem of allOutput (diCenzo-GC/S_meliloti_pSymA_swapping), a genome-scale metabolic model of an organism or community that the file does not name. It holds 10 reactions and 7 genes.
The model file names no subsystems; reactions are grouped by the subsystem or pathway that their identifiers have in BiGG, VMH, KEGG or MetaCyc, so a group may be only a fragment of its pathway.

1. cellobiose glucohydrolase (rxn00020c_c0), EC 3.2.1.21
   H2O + CELB ⇌ 2 beta-D-Glucose  (cytosol)
   Genes: Annotation_Ak83.CDS.13753

2. gentiobiose glucohydrolase (rxn00020g_c0), EC 3.2.1.21
   H2O + Gentiobiose ⇌ 2 beta-D-Glucose  (cytosol)
   Genes: Annotation_Ak83.CDS.13753

3. salicin glucohydrolase (rxn00020s_c0), EC 3.2.1.21
   H2O + Salicin ⇌ beta-D-Glucose + SALC  (cytosol)
   Genes: Annotation_Ak83.CDS.13753

4. alpha D Glucoside glucohydrolase maltose (rxn00022m_c0), EC 3.2.1.20
   H2O + Maltose → 2 D-Glucose  (cytosol)
   Genes: Annotation_Ak83.CDS.13261 or Annotation_Ak83.CDS.11208

5. alpha D Glucoside glucohydrolase sucrose (rxn00022s_c0), EC 3.2.1.20
   H2O + Sucrose → D-Glucose + D-Fructose  (cytosol)
   Genes: Annotation_Ak83.CDS.13261 or Annotation_Ak83.CDS.11208

6. UDP-D-glucuronate carboxy-lyase (rxn01007), EC 4.1.1.35
   H+ + UDPglucuronate ⇌ CO2 + UDP-xylose  (cytosol)
   Genes: Annotation_Ak83.CDS.9207

7. Trehalose-6-phosphate phosphohydrolase (rxn02004), EC 3.1.3.12
   H2O + Trehalose 6-phosphate → H+ + Phosphate + TRHL  (cytosol)
   Genes: unknown gene

8. Maltose alpha-D-glucosylmutase (rxn01134_c0), EC 5.4.99.16
   Maltose ⇌ TRHL  (cytosol)
   Genes: Annotation_Ak83.CDS.9549

9. ATP:alpha-D-glucose-1-phosphate adenyltransferase (rxn00695_c0), EC 2.7.7.27
   ATP + Glucose-1-phosphate ⇌ PPi + ADPglucose  (cytosol)
   Genes: Annotation_Ak83.CDS.13707

10. CTP:D-glucose-1-phosphate cytidylyltransferase (rxn00702_c0), EC 2.7.7.33
   Glucose-1-phosphate + CTP ⇌ PPi + CDP-glucose  (cytosol)
   Genes: Annotation_Ak83.CDS.9962